Path2Models BMID000000140378: genome-scale metabolic model of Rhizobium leguminosarum bv. trifolii (strain WSM2304)
Generated automatically from KEGG and MetaCyc with the SuBliMinaL Toolbox for the Path2Models project (PMID 24180668). The file also holds 2211 placeholder transport steps without genes, one for each metabolite, which are not listed.

The model has 2317 reactions, 4361 metabolites and 2379 genes. Metabolites by compartment: intracellular 2164, extracellular 2164, biomass 33.
The model assigns no subsystems; reactions are grouped by the KEGG pathway of their KEGG reaction, so a group may be only a fragment of its pathway. Arrows are two-way because the pipeline did not curate directions.

Subsystems (reactions, genes):
- Reactions with no subsystem: 838, 818
- Purine metabolism: 103, 165
- Arginine and proline metabolism: 70, 156
- Pyrimidine metabolism: 66, 86
- Porphyrin and chlorophyll metabolism: 58, 61
- Glycine, serine and threonine metabolism: 48, 106
- Pyruvate metabolism: 46, 111
- Fatty acid biosynthesis: 45, 29
- Glycolysis / Gluconeogenesis: 42, 107
- Amino sugar and nucleotide sugar metabolism: 40, 74
- Glyoxylate and dicarboxylate metabolism: 40, 110
- Cysteine and methionine metabolism: 40, 52
- Phenylalanine, tyrosine and tryptophan biosynthesis: 36, 58
- Methane metabolism: 34, 84
- Valine, leucine and isoleucine degradation: 33, 51
- Carbon fixation pathways in prokaryotes: 33, 98
- Alanine, aspartate and glutamate metabolism: 33, 89
- Glycerophospholipid metabolism: 33, 44
- Pentose phosphate pathway: 32, 76
- Starch and sucrose metabolism: 32, 50
- Fatty acid degradation: 31, 66
- Tyrosine metabolism: 31, 53
- Folate biosynthesis: 29, 29
- Galactose metabolism: 28, 37
- One carbon pool by folate: 28, 39
- Butanoate metabolism: 27, 63
- Citrate cycle (TCA cycle): 26, 50
- Aminoacyl-tRNA biosynthesis: 26, 52
- Nicotinate and nicotinamide metabolism: 25, 34
- Benzoate degradation: 24, 78
- Valine, leucine and isoleucine biosynthesis: 24, 37
- Phenylalanine metabolism: 24, 75
- Vitamin B6 metabolism: 24, 25
- Propanoate metabolism: 23, 44
- Carbon fixation in photosynthetic organisms: 22, 52
- Pantothenate and CoA biosynthesis: 22, 42
- Histidine metabolism: 22, 56
- Ubiquinone and other terpenoid-quinone biosynthesis: 21, 23
- Nitrogen metabolism: 21, 66
- Fatty acid elongation: 20, 24
- Fructose and mannose metabolism: 19, 27
- Glutathione metabolism: 19, 55
- Tryptophan metabolism: 19, 50
- Biosynthesis of unsaturated fatty acids: 16, 26
- Lysine degradation: 16, 38
- Terpenoid backbone biosynthesis: 16, 22
- Sulfur metabolism: 16, 27
- Lysine biosynthesis: 16, 52
- Inositol phosphate metabolism: 15, 29
- Pentose and glucuronate interconversions: 15, 35
- Chlorocyclohexane and chlorobenzene degradation: 15, 20
- Lipopolysaccharide biosynthesis: 15, 19
- Aminobenzoate degradation: 14, 27
- beta-Alanine metabolism: 14, 29
- Peptidoglycan biosynthesis: 14, 22
- Thiamine metabolism: 14, 16
- Glycerolipid metabolism: 13, 34
- Riboflavin metabolism: 13, 29
- Cyanoamino acid metabolism: 11, 16
- Selenocompound metabolism: 11, 15
- Chloroalkane and chloroalkene degradation: 10, 30
- Xylene degradation: 10, 33
- Biotin metabolism: 10, 17
- Ascorbate and aldarate metabolism: 9, 22
- Styrene degradation: 9, 24
- Streptomycin biosynthesis: 9, 28
- alpha-Linolenic acid metabolism: 9, 13
- Polycyclic aromatic hydrocarbon degradation: 8, 7
- Dioxin degradation: 8, 36
- Toluene degradation: 8, 19
- D-Glutamine and D-glutamate metabolism: 7, 29
- Phosphonate and phosphinate metabolism: 7, 14
- Phenylpropanoid biosynthesis: 7, 6
- Atrazine degradation: 6, 12
- Taurine and hypotaurine metabolism: 6, 16
- C5-Branched dibasic acid metabolism: 6, 13
- Naphthalene degradation: 6, 6
- Steroid degradation: 6, 2
- Tropane, piperidine and pyridine alkaloid biosynthesis: 5, 11
- Caprolactam degradation: 5, 10
- Fluorobenzoate degradation: 5, 7
- Furfural degradation: 4, 1
- Polyketide sugar unit biosynthesis: 4, 14
- Sphingolipid metabolism: 4, 5
- Lipoic acid metabolism: 4, 2
- Limonene and pinene degradation: 4, 10
- Glucosinolate biosynthesis: 3, 3
- Geraniol degradation: 3, 4
- Isoquinoline alkaloid biosynthesis: 3, 8
- D-Arginine and D-ornithine metabolism: 3, 1
- D-Alanine metabolism: 3, 21
- Butirosin and neomycin biosynthesis: 3, 15
- Arachidonic acid metabolism: 3, 5
- Nitrotoluene degradation: 3, 3
- Carotenoid biosynthesis: 3, 2
- Retinol metabolism: 3, 8
- Synthesis and degradation of ketone bodies: 2, 8
- Penicillin and cephalosporin biosynthesis: 2, 3
- Novobiocin biosynthesis: 2, 9
- Ethylbenzene degradation: 2, 5
- Glycosphingolipid biosynthesis - ganglio series: 2, 2
- Glycosaminoglycan degradation: 2, 2
- Primary bile acid biosynthesis: 2, 0
- Benzoxazinoid biosynthesis: 1, 3
- Biosynthesis of vancomycin group antibiotics: 1, 4
- Tetracycline biosynthesis: 1, 6
- Aflatoxin biosynthesis: 1, 6
- Biosynthesis of type II polyketide products: 1, 6
- Zeatin biosynthesis: 1, 1
- N-Glycan biosynthesis: 1, 1
- Biosynthesis of ansamycins: 1, 3
- Linoleic acid metabolism: 1, 3

Biomass reaction BIOMASS_REACTION: glycine + L-tyrosine zwitterion + L-aspartate(1-) + L-lysinium(1+) + L-threonine zwitterion + L-isoleucine zwitterion + L-leucine zwitterion + L-valine zwitterion + L-argininium(1+) + L-asparagine zwitterion + glutamate(1-) + L-glutamine zwitterion + L-proline + L-histidine zwitterion + L-alanine zwitterion + L-serine + L-cysteine zwitterion + L-methionine zwitterion + L-phenylalanine + L-tryptophan zwitterion + AMP + GMP(3-) + CMP + UMP(2-) + dAMP + dGMP(2-) + dCMP(2-) + dTMP + glycogen + ATP => ADP + phosphate + biomass